One subsystem of AGORA2 Helicobacter pylori Hp A 16, a genome-scale metabolic model of Helicobacter pylori Hp A 16, version 2.01: 8 reactions and 8 genes.
Reactions are grouped by the subsystem they have in other AGORA2 strains.

1. Ferrochelatase, Cytosol
   Fe2+ + Protoporphyrin → 2 H+ + Protoheme  (cytoplasm)
   Genes: AYS11_RS02850

2. glutamate-1-semialdehyde aminotransferase, EC 5.4.3.8
   L-Glutamate 1-semialdehyde ⇌ 5-Amino-4-oxopentanoate  (cytoplasm)
   Genes: AYS11_RS01935

3. Porphobilinogen Synthase, EC 4.2.1.24
   2 5-Amino-4-oxopentanoate → 2 H2O + H+ + Porphobilinogen  (cytoplasm)
   Genes: AYS11_RS01195

4. Hydroxymethylbilane Synthase, EC 2.5.1.61, 4.3.1.8
   H2O + 4 Porphobilinogen → Hydroxymethylbilane + 4 Ammonium  (cytoplasm)
   Genes: AYS11_RS01585

5. Uroporphyrinogen-Iii Synthase, EC 4.2.1.75
   Hydroxymethylbilane → H2O + Uroporphyrinogen III  (cytoplasm)
   Genes: WP_001207075.1 or AYS11_RS06520

6. Uroporphyrinogen Decarboxylase (Uroporphyrinogen Iii), EC 4.1.1.37
   4 H+ + Uroporphyrinogen III → 4 CO2 + Coproporphyrinogen III  (cytoplasm)
   Genes: AYS11_RS03690

7. Coproporphyrinogen Oxidase (O2 Required), EC 1.3.3.3
   Coproporphyrinogen III + 2 H+ + O2 → 2 CO2 + 2 H2O + Protoporphyrinogen IX  (cytoplasm)
   Genes: AYS11_RS06530

8. uroporphyrinogen decarboxylase (uroporphyrinogen I), EC 4.1.1.37
   UroporphyrinogenI + 4 H+ → 4 CO2 + Coproporphyrinogen I  (cytoplasm)
   Genes: AYS11_RS03690

Subsystem: Heme synthesis